Cardiolipin Biosynthesis CL(14:0/18:1(9Z)/18:3(6Z,9Z,12Z)/20:4(5Z,8Z,11Z,14Z)) (SMP0083104, PW084122)

Organism: Caenorhabditis elegans
Category: Metabolite Pathway / Metabolic

Reactions and transport:
1. NADH + Dihydroxyacetone phosphate + Hydrogen Ion => NAD + Glycerol 3-phosphate; enzyme: Glycerol-3-phosphate dehydrogenase [NAD(+)], cytoplasmic (gpdh-2)
2. Tetradecanoyl-CoA + Glycerol 3-phosphate => Coenzyme A + LPA(14:0/0:0); enzyme: Probable glycerol-3-phosphate acyltransferase, mitochondrial (acl-6)
3. Oleoyl-CoA + LPA(14:0/0:0) => Coenzyme A + PA(14:0/18:1(9Z)); enzyme: Putative 1-acyl-sn-glycerol-3-phosphate acyltransferase acl-1 (acl-1)
4. Transport: PA(14:0/18:1(9Z)) [Mitochondrial Outer Membrane] => PA(14:0/18:1(9Z)) [Mitochondrial Inner Membrane]
5. Cytidine triphosphate + PA(14:0/18:1(9Z)) => CDP-DG(14:0/18:1(9Z)) + Pyrophosphate; enzyme: Phosphatidate cytidylyltransferase (cdgs-1); EC 2.7.7.41
6. CDP-DG(14:0/18:1(9Z)) + Glycerol 3-phosphate => Cytidine monophosphate + PGP(14:0/18:1(9Z)); enzyme: CDP-diacylglycerol--glycerol-3-phosphate 3-phosphatidyltransferase (pgs-1); EC 2.7.8.5
7. Water + PGP(14:0/18:1(9Z)) => PG(14:0/18:1(9Z)) + Phosphate; enzyme: Uncharacterized protein (F13D11.3)
8. PG(14:0/18:1(9Z)) + CDP-DG(18:3(6Z,9Z,12Z)/20:4(5Z,8Z,11Z,14Z)) => Cytidine monophosphate + CL(14:0/18:1(9Z)/18:3(6Z,9Z,12Z)/20:4(5Z,8Z,11Z,14Z)); enzyme: Probable cardiolipin synthase (CMP-forming) (crls-1)

Linked pathways:
Glycolysis via Dihydroxyacetone phosphate

Proteins:
Probable glycerol-3-phosphate dehydrogenase 2 (gpdh-2, P34517); Probable cardiolipin synthase (CMP-forming) (crls-1, O01916); Uncharacterized protein (F13D11.3, Q19388); CDP-diacylglycerol--glycerol-3-phosphate 3-phosphatidyltransferase (pgs-1, Q9BL79); Phosphatidate cytidylyltransferase (cdgs-1, P53439); Putative 1-acyl-sn-glycerol-3-phosphate acyltransferase acl-1 (acl-1, Q93841); Probable glycerol-3-phosphate acyltransferase, mitochondrial (acl-6, Q22949)

Metabolites:
CDP-DG(14:0/18:1(9Z)); CDP-DG(18:3(6Z,9Z,12Z)/20:4(5Z,8Z,11Z,14Z)); CL(14:0/18:1(9Z)/18:3(6Z,9Z,12Z)/20:4(5Z,8Z,11Z,14Z)); Coenzyme A; Cytidine monophosphate; Cytidine triphosphate; Dihydroxyacetone phosphate; Glycerol 3-phosphate; Hydrogen Ion; LPA(14:0/0:0); NAD; NADH; Oleoyl-CoA; PA(14:0/18:1(9Z)); PG(14:0/18:1(9Z)); PGP(14:0/18:1(9Z)); Phosphate; Pyrophosphate; Tetradecanoyl-CoA; Water

Summary:
Cardiolipin (CL) is an important component of the inner mitochondrial membrane where it constitutes about 20% of the total lipid composition. It is essential for the optimal function of numerous enzymes that are involved in mitochondrial energy metabolism (Wikipedia). Cardiolipin biosynthesis occurs mainly in the mitochondria, but there also exists an alternative synthesis route for CDP-diacylglycerol that takes place in the endoplasmic reticulum. This second route may supplement this pathway. All membrane-localized enzymes are coloured dark green in the image. First, dihydroxyacetone phosphate (or glycerone phosphate) from glycolysis is used by the cytosolic enzyme glycerol-3-phosphate dehydrogenase [NAD(+)] to synthesize sn-glycerol 3-phosphate. Second, the mitochondrial outer membrane enzyme glycerol-3-phosphate acyltransferase esterifies an acyl-group to the sn-1 position of sn-glycerol 3-phosphate to form 1-acyl-sn-glycerol 3-phosphate (lysophosphatidic acid or LPA). Third, the enzyme 1-acyl-sn-glycerol-3-phosphate acyltransferase converts LPA into phosphatidic acid (PA or 1,2-diacyl-sn-glycerol 3-phosphate) by esterifying an acyl-group to the sn-2 position of the glycerol backbone. PA is then transferred to the inner mitochondrial membrane to continue cardiolipin synthesis. Fourth, magnesium-dependent phosphatidate cytidylyltransferase catalyzes the conversion of PA into CDP-diacylglycerol. Fifth, CDP-diacylglycerol--glycerol-3-phosphate 3-phosphatidyltransferase synthesizes phosphatidylglycerophosphate (PGP). Sixth, phosphatidylglycerophosphatase and protein-tyrosine phosphatase dephosphorylates PGP to form phosphatidylglycerol (PG). Last, cardiolipin synthase catalyzes the synthesis of cardiolipin by transferring a phosphatidyl group from a second CDP-diacylglycerol to PG.

References:
PMID 22409430, PMID 28978773, PMID 26121959, PMID 7906398, PMID 9851916, PMID 24449268